"Glutamate metabolism" in an organism or community that the file does not name
Subsystem of iPfu, Genome-scale metabolic model of Pyrococcus furiosus Strain DSM 3638 (zhanglab/GEM-iPfu), a genome-scale metabolic model of an organism or community that the file does not name. It holds 5 reactions and 4 genes.

1. 5-phosphoribosylamine:diphosphate phospho-alpha-D-ribosyltransferase (glutamate-amidating), EC 2.4.2.14
   H2O + L-Glutamine (Gln-L) + 5-Phospho-alpha-D-ribose 1-diphosphate (PRPP) => Diphosphate + L-Glutamic acid (Glu-L) + 5-Phospho-beta-D-ribosylamine (Pram)  (cytosol)
   Genes: PF0154

2. L-Glutamate:NADP+ oxidoreductase (deaminating), EC 1.4.1.3, 1.4.1.4, 1.4.1.13
   H2O + NADP + L-Glutamic acid (Glu-L) <=> NADPH + Ammonia + 2-Oxoglutarate (Akg) + Proton (H+)  (cytosol)
   Genes: PF1602
   Evidence: PMID 1765079, 8406037
   Note: "GDH enzyme shows preference for NADPH based on pmid:1765079"

3. 4-aminobutanoate:omega-aminotransferase (GABA-AT), EC 2.6.1.19
   2-Oxoglutarate (Akg) + 4-Aminobutanoate <=> L-Glutamic acid (Glu-L) + Succinic semialdehyde  (cytosol)
   Genes: PF1421

4. L-Glutamate:tRNA(Gln) ligase (AMP-forming), EC 6.1.1.24
   ATP + L-Glutamic acid (Glu-L) + tRNA(Gln) <=> Diphosphate + AMP + L-glutaminyl-tRNA(gln)  (cytosol)
   Genes: PF1753

5. L-glutamate:tRNA(Glu) ligase (AMP-forming), EC 6.1.1.17, 6.1.1.24
   ATP + L-Glutamic acid (Glu-L) + tRNA(Glu) <=> Diphosphate + AMP + L-Glutamyl-tRNA(Glu)  (cytosol)
   Genes: PF1753